De Novo Triacylglycerol Biosynthesis TG(a-25:0/a-25:0/i-20:0) (SMP0107155, PW108196)

Organism: Rattus norvegicus
Category: Metabolic

Summary
A triglyceride (TG, triacylglycerol, TAG, or triacylglyceride) is an ester derived from glycerol and three fatty acids. Triglycerides are the main constituents of body fat in humans and other animals, as well as vegetable fat. They are also present in the blood to enable the bidirectional transference of adipose fat and blood glucose from the liver, and are a major component of human skin oils (Wikipedia). De novo biosynthesis of triglycerides is also known as the phosphatidic acid pathway, and it is mainly associated with the liver and adipose tissue. All membrane-localized enzymes are coloured dark green in the image. First, dihydroxyacetone phosphate (or glycerone phosphate) from glycolysis is used by the cytosolic enzyme glycerol-3-phosphate dehydrogenase [NAD(+)] to synthesize sn-glycerol 3-phosphate. Second, the mitochondrial outer membrane enzyme glycerol-3-phosphate acyltransferase esterifies an acyl-group to the sn-1 position of sn-glycerol 3-phosphate to form 1-acyl-sn-glycerol 3-phosphate (lysophosphatidic acid or LPA). The next three steps are localized to the endoplasmic reticulum membrane. The enzyme 1-acyl-sn-glycerol-3-phosphate acyltransferase converts LPA into phosphatidic acid (1,2-diacyl-sn-glycerol 3-phosphate) by esterifying an acyl-group to the sn-2 position of the glycerol backbone. Next, magnesium-dependent phosphatidate phosphatase catalyzes the conversion of phosphatidic acid into diacylglycerol. Last, the enzyme diacylglycerol O-acyltransferase synthesizes triacylglycerol from diacylglycerol and a fatty acyl-CoA.

Steps
1. NADH + Dihydroxyacetone phosphate + Hydrogen Ion => NAD + Glycerol 3-phosphate; enzyme: Glycerol-3-phosphate dehydrogenase [NAD(+)], cytoplasmic (Gpd1l)
2. Anteisopentacosanoyl-CoA + Glycerol 3-phosphate => Coenzyme A + LPA(a-25:0/0:0); enzyme: Glycerol-3-phosphate acyltransferase 2, mitochondrial (Gpat2)
3. Transport: LPA(a-25:0/0:0) [Mitochondrial Outer Membrane] => LPA(a-25:0/0:0) [Endoplasmic Reticulum Membrane]
4. LPA(a-25:0/0:0) + Anteisopentacosanoyl-CoA => Coenzyme A + PA(a-25:0/a-25:0); enzyme: 1-acylglycerol-3-phosphate O-acyltransferase 1
5. Water + PA(a-25:0/a-25:0) => DG(a-25:0/a-25:0/0:0) + Phosphate; enzyme: Lipin 2
6. DG(a-25:0/a-25:0/0:0) + Isoeicosanoyl-CoA => Coenzyme A + TG(a-25:0/a-25:0/i-20:0); enzyme: Diacylglycerol O-acyltransferase (Dgat1)

Linked pathways
Glycolysis via Dihydroxyacetone phosphate

Proteins
Glycerol-3-phosphate dehydrogenase [NAD(+)] (Gpd1l, D3ZAP9); Glycerol-3-phosphate acyltransferase 2, mitochondrial (Gpat2, D3ZI76); 1-acylglycerol-3-phosphate O-acyltransferase 1; Lipin 2; Diacylglycerol O-acyltransferase 1 (Dgat1, Q9ERM3)

Metabolites
Anteisopentacosanoyl-CoA; Coenzyme A; DG(a-25:0/a-25:0/0:0); Dihydroxyacetone phosphate; Glycerol 3-phosphate; Hydrogen Ion; Isoeicosanoyl-CoA; LPA(a-25:0/0:0); NAD; NADH; PA(a-25:0/a-25:0); Phosphate; TG(a-25:0/a-25:0/i-20:0); Water